Pathway: Pantothenate and CoA biosynthesis - Pseudomonas sp. J380
KEGG pathway pssj00770
Organism: Pseudomonas sp. J380
Projected from a reference pathway through KEGG orthologs, so not all of it need apply to this organism.
Only part of this genome's gene assignments is listed here.
Class: Metabolism > Metabolism of cofactors and vitamins

[Reactions]
- Pantetheine 4'-phosphate <=> Dephospho-CoA. Dephospho-CoA + H2O <=> Pantetheine 4'-phosphate + AMP (R03036, EC 3.6.1.9). Catalysed by nucleoside triphosphate diphosphatase: mazG (FXO12_27190).
